Lactobacillus plantarum subsp. plantarum ATCC 14917 (Tjmoutinho/Lactobacillus): One carbon pool by folate
Organism: Lactiplantibacillus plantarum subsp. plantarum ATCC 14917 = JCM 1149 = CGMCC 1.2437
11 reactions and 7 genes.
The model file names no subsystems; reactions are grouped by the subsystem or pathway that their identifiers have in BiGG, VMH, KEGG or MetaCyc, so a group may be only a fragment of its pathway.

1. 5-methyltetrahydrofolate:NADP+ oxidoreductase, EC 1.5.1.20
   NADP + 5-Methyltetrahydrofolate <-> NADPH + H+ + 5-10-Methylenetetrahydrofolate  (cytosol)
   Genes: 525338_._3_._peg_._1908

2. 5,10-methylenetetrahydrofolate:NADP+ oxidoreductase, EC 1.5.1.5
   NADP + 5-10-Methylenetetrahydrofolate <-> NADPH + 5-10-Methenyltetrahydrofolate  (cytosol)
   Genes: 525338_._3_._peg_._2444 and 525338_._3_._peg_._2444

3. 5,10-Methenyltetrahydrofolate 5-hydrolase(decyclizing), EC 3.5.4.9
   H2O + 5-10-Methenyltetrahydrofolate <-> H+ + 10-Formyltetrahydrofolate  (cytosol)
   Genes: 525338_._3_._peg_._2290 or (525338_._3_._peg_._2444 and 525338_._3_._peg_._2444)

4. Formate:tetrahydrofolate ligase (ADP-forming), EC 6.3.4.3
   ATP + Formate + Tetrahydrofolate <-> ADP + Phosphate + 10-Formyltetrahydrofolate  (cytosol)
   Genes: 525338_._3_._peg_._2290

5. rxn03005, EC 2.1.2.2
   2 H+ + Tetrahydrofolate + N-Formyl-GAR <-> H2O + 5-10-Methenyltetrahydrofolate + GAR  (cytosol)
   Genes: 525338_._3_._peg_._804

6. S-Aminomethyldihydrolipoylprotein:(6S)-tetrahydrofolate aminomethyltransferase (ammonia-forming), EC 2.1.2.10
   H2O + 5-10-Methenyltetrahydrofolate <-> H+ + 5-Formyltetrahydrofolate  (cytosol)
   Genes: 525338_._3_._peg_._804

7. 5-Formyltetrahydrofolate:L-glutamate N-formiminotransferase, EC 2.1.2.5
   L-Glutamate + 5-Formyltetrahydrofolate <-> H+ + Tetrahydrofolate + N-Formyl-L-glutamate  (cytosol)
   Genes: 525338_._3_._peg_._2428

8. 5,6,7,8-Tetrahydrofolate:NADP+ oxidoreductase, EC 1.5.1.3
   NADP + Tetrahydrofolate <-> NADPH + H+ + Dihydrofolate  (cytosol)
   Genes: 525338_._3_._peg_._2217

9. Dihydrofolate:NADP+ oxidoreductase, EC 1.5.1.3
   NADP + Dihydrofolate <-> NADPH + H+ + Folate  (cytosol)
   Genes: 525338_._3_._peg_._2217

10. 5-Formyltetrahydrofolate cyclo-ligase (ADP-forming), EC 6.3.3.2
   ATP + 5-Formyltetrahydrofolate -> ADP + Phosphate + 5-10-Methenyltetrahydrofolate  (cytosol)
   Genes: 525338_._3_._peg_._2470

11. 5-methyltetrahydrofolate:NAD+ oxidoreductase, EC 1.5.1.20
   NAD + 5-Methyltetrahydrofolate <-> NADH + H+ + 5-10-Methylenetetrahydrofolate  (cytosol)
   Genes: 525338_._3_._peg_._1908